Pyrimidine metabolism in an organism or community that the file does not name
Subsystem of SRR9222056.asm1 (Gibbons-Lab/2021_microbiome_course_data), a genome-scale metabolic model of an organism or community that the file does not name. It holds 8 reactions and 7 genes.
The model file names no subsystems; reactions are grouped by the subsystem or pathway that their identifiers have in BiGG, VMH, KEGG or MetaCyc, so a group may be only a fragment of its pathway.

1. DCMP deaminase, EC 3.5.4.12
   DCMP + H2O + H+ → DUMP + Ammonium  (cytosol)
   Genes: k79_103_7 or k79_153_18 or k79_69_4

2. DCTP deaminase, EC 3.5.4.13
   CTP + H2O + H+ → Ammonium + UTP  (cytosol)

3. RNTR4_2
   Reduced FMN + UTP → DUTP + FMN C17H19N4O9P + H2O  (cytosol)
   Genes: k79_147_35

4. Pyrimidine-nucleoside phosphorylase (cytosine), EC 2.4.2.2
   Cytosine + Alpha-D-Ribose 1-phosphate ⇌ Cytidine + Phosphate  (cytosol)
   Genes: k79_79_48

5. ITP:cytidine 5'-phosphotransferase, EC 2.7.1.48
   Cytidine + ITP → CMP + H+ + IDP  (cytosol)
   Genes: k79_10_14

6. Pyruvate kinase(5), EC 2.7.1.40
   H+ + IDP + Phosphoenolpyruvate → ITP + Pyruvate  (cytosol)
   Genes: k79_108_83

7. Uridine kinase (ITP:Uridine), EC 2.7.1.48
   ITP + Uridine → H+ + IDP + UMP  (cytosol)
   Genes: k79_10_14

8. RNTR3_2
   CTP + Reduced FMN → DCTP + FMN C17H19N4O9P + H2O  (cytosol)
   Genes: k79_147_35